EMBL GEMs Vagococcus fluvialis bH819, a genome-scale metabolic model of Vagococcus fluvialis bH819: subsystems with one or two reactions
The model file names no subsystems; reactions are grouped by the subsystem or pathway that their identifiers have in BiGG, VMH, KEGG or MetaCyc, so a group may be only a fragment of its pathway.

Ubiquinone and other terpenoid-quinone biosynthesis
- 2-Oxoglutarate + H+ + Isochorismate => 2-Succinyl-6-hydroxy-2,4-cyclohexadiene-1-carboxylate + CO2 + Pyruvate in the cytosol. 2 succinyl 6 hydroxy 2 4 cyclohexadiene 1 carboxylate synthase (EC 2.2.1.9, 2.5.1.64, 4.1.1.71), encoded by WP_086951393.1.

Aromatic Compounds Degradation, B Ketoadipate pathway
- Succinyl-CoA + 3-Oxoadipate => 3-Oxoadipyl-CoA + Succinate in the cytosol. 3-oxoadipate CoA-transferase (EC 2.8.3.6), no gene assigned.

Benzoate degradation
- Coenzyme A + 3-Oxoadipyl-CoA => Acetyl-CoA + Succinyl-CoA in the cytosol. 3-oxoadipyl-CoA thiolase (EC 2.3.1.174), encoded by WP_086950242.1.

Urea cycle and metabolism of amino groups
- 4-Aminobutanal + H2O + Nicotinamide adenine dinucleotide phosphate => 4-Aminobutanoate + 2 H+ + Nicotinamide adenine dinucleotide phosphate - reduced in the cytosol. 4-Aminobutyraldehyde:NAD+ oxidoreductase (EC 1.2.1.3), encoded by WP_086952128.1.

Carbohydrate Metabolism
- (S)-2-Acetolactate + H+ => CO2 + R Acetoin in the cytosol. Acetolactate decarboxylase (EC 4.1.1.5), encoded by WP_086952350.1.

Fatty Acid Degradation
- Crotonoyl-CoA + H+ + Nicotinamide adenine dinucleotide - reduced => Butanoyl-CoA + Nicotinamide adenine dinucleotide in the cytosol. Acyl-CoA dehydrogenase (butanoyl-CoA) (EC 1.3.99.2), encoded by WP_086950776.1.
- H+ + Trans-Hex-2-enoyl-CoA + Nicotinamide adenine dinucleotide - reduced => Hexanoyl-CoA (n-C6:0CoA) + Nicotinamide adenine dinucleotide in the cytosol. Acyl-CoA dehydrogenase (hexanoyl-CoA) (EC 1.3.1.44), encoded by WP_086950776.1.

Lipids
- O2 + 2 2-Methylbutanoyl-CoA => 2 H2O + 2 Trans-2-Methylbut-2-enoyl-CoA in the cytosol. Acyl CoA dehydrogenase  2 methylbutnoyl CoA (EC 1.3.99.2), encoded by WP_086950776.1.
- Nicotinamide adenine dinucleotide + 3-Hydroxy-2-methylpropanoate => H+ + Nicotinamide adenine dinucleotide - reduced + S Methylmalonate semialdehyde in the cytosol. 3 hydroxyacyl CoA dehydrogenase, no gene assigned.

Vitamins & Cofactor Biosynthesis
- Acyl carrier protein + H2O => Apoprotein + H+ + Pantetheine 4'-phosphate in the cytosol. [acyl-carrier-protein] phosphodiesterase (EC 3.1.4.14), encoded by WP_086952760.1.

Alternate Carbon, Butanediol Metabolism
- Coenzyme A + Nicotinamide adenine dinucleotide + R Acetoin => Acetaldehyde + Acetyl-CoA + H+ + Nicotinamide adenine dinucleotide - reduced in the cytosol. Acetoin dehydrogenase, encoded by WP_086951964.1 and WP_086951965.1 and WP_086951966.1 and WP_086951967.1.

Pyruvate Met
- Acetyl phosphate + H2O => Acetate + H+ + Phosphate in the cytosol. Acylphosphatase (2) (EC 3.6.1.7), encoded by WP_086952406.1.

Nucleotides
- DAMP + DATP <=> 2 DADP in the cytosol. Adenylate kinase (d form), encoded by WP_086950507.1.

Purine metabolism (De novo)
- 5-amino-1-(5-phospho-D-ribosyl)imidazole + ATP + CO2 + H2O => 5-amino-1-(5-phospho-D-ribosyl)imidazole-4-carboxylate + ADP + 2 H+ + Phosphate in the cytosol. Phosphoribosylaminoimidazole carboxylase  ATP dependent, encoded by WP_086950306.1 and WP_086950307.1.

Sulfur metabolism
- Aminoacetaldehyde + H2O + Nicotinamide adenine dinucleotide => Glycine + 2 H+ + Nicotinamide adenine dinucleotide - reduced in the cytosol. Aminoacetaldehyde oxidation, encoded by WP_086952128.1.
- 3 Menaquinol 8 [cytosol] + 2 H+ [periplasm] + Sulfite [periplasm] => 3 Menaquinone 8 [cytosol] + 3 H2O [periplasm] + Hydrogen sulfide [periplasm]. Sulfite reductase (menaquinol) periplasmic, no gene assigned.

ARG transport
- Ornithine [cytosol] + L-Arginine [extracellular space] <=> L-Arginine [cytosol] + Ornithine [extracellular space]. Arginine/ornithine antiporter, no gene assigned.

Glycine, serine and threonine metabolism
- Betaine aldehyde + H2O + Nicotinamide adenine dinucleotide => Glycine betaine + 2 H+ + Nicotinamide adenine dinucleotide - reduced in the cytosol. Betaine-aldehyde dehydrogenase (EC 1.2.1.8), no gene assigned.
- Glycine + H+ + Lipoylprotein => CO2 + S Aminomethyldihydrolipoylprotein in the cytosol. Glycine-cleavage complex (EC 1.4.4.2), encoded by (WP_086950257.1 and WP_086951549.1 and WP_086951550.1 and WP_086951964.1) or (WP_086951549.1 and WP_086951550.1 and WP_086951551.1 and WP_086951964.1).

Alternate Carbon and Nitrogen source, Amines and Polyamines Metabolism
- Betaine aldehyde + H2O + Nicotinamide adenine dinucleotide phosphate => Glycine betaine + 2 H+ + Nicotinamide adenine dinucleotide phosphate - reduced in the cytosol. Betaine-aldehyde dehydrogenase (EC 1.2.1.8), no gene assigned.
- H2O + Choline sulfate => Choline + H+ + Sulfate in the cytosol. CHOLINE-SULFATASE-RXN (EC 3.1.6.6), no gene assigned.

Aromatic Compound degradation
- Coenzyme A + 4 H+ + O-Succinylbenzoyl-CoA <=> Succinyl-CoA + Benzoyl-CoA in the cytosol. Benzoylsuccinyl-CoA thiolase, no gene assigned.
- 4 H+ + Succinyl-CoA + Benzoate <=> Succinate + Benzoyl-CoA in the cytosol. Succinyl:benzoate CoA transferase, no gene assigned.

Other Amino Acid Metabolism
- Choline + Nicotinamide adenine dinucleotide => Betaine aldehyde + H+ + Nicotinamide adenine dinucleotide - reduced in the cytosol. Choline dehydrogenase (EC 1.1.1.1), encoded by WP_086951145.1.
- D-Alanine + H2O + O2 => Hydrogen peroxide + Ammonium + Pyruvate in the cytosol. D amino acid oxidase (EC 1.4.3.3), encoded by WP_086950138.1.

Other function
- Choline + Flavin adenine dinucleotide oxidized => Betaine aldehyde + Flavin adenine dinucleotide reduced in the cytosol. Choline dehydrogenase  FAD dependent (EC 1.1.99.1), encoded by WP_086951914.1.

Membrane bioenergetics
- 2 H+ [cytosol] + 0.5 O2 [cytosol] + Menaquinol 7 [cytosol] => H2O [cytosol] + 2 H+ [extracellular space] + Menaquinone 7 [cytosol]. Menaquinol oxidase  71 protons, encoded by WP_086950611.1 and WP_086950867.1.
- H+ + Nicotinamide adenine dinucleotide - reduced + Menaquinone 7 => Nicotinamide adenine dinucleotide + Menaquinol 7 in the cytosol. NADH dehydrogenase  Menaquinone 7  no proton, encoded by WP_086950839.1 or WP_086951906.1.

Secondary transporters
- 2-Dehydro-3-deoxy-D-gluconate [extracellular space] + H+ [extracellular space] <=> 2-Dehydro-3-deoxy-D-gluconate [cytosol] + H+ [cytosol]. 2-dehydro-3-deoxy-D-gluconate transport via proton symport, reversible, no gene assigned.

Fatty acid synthesis
- 3 H+ + Malonyl-[acyl-carrier protein] + 2 Nicotinamide adenine dinucleotide phosphate - reduced + Octadecanoyl-ACP (n-C18:0ACP) => Acyl carrier protein + CO2 + H2O + 2 Nicotinamide adenine dinucleotide phosphate + Eicosanoyl-ACP (n-C20:0) in the cytosol. Fatty acid biosynthesis (n-C20:0), no gene assigned.

Fructose and mannose metabolism
- D-Fructose 1-phosphate <=> Dihydroxyacetone phosphate + D-Glyceraldehyde in the cytosol. D Fructose 1 phosphate D glyceraldehyde 3 phosphate lyase (EC 4.1.2.13), encoded by WP_086952129.1.

Energy Metabolism
- 2 Fe3+ [extracellular space] + Ubiquinol [cytosol] => 2 Fe2+ [extracellular space] + 2 H+ [extracellular space] + Ubiquinone [cytosol]. Quinon:iron(III) oxidoreductase, no gene assigned.

Citric Acid Cycle
- Fumarate + H2O <=> L-Malate in the cytosol. Fumarase (EC 4.2.1.2), encoded by WP_086951559.1.
- 2-Oxoglutarate + H+ => CO2 + Succinic semialdehyde in the cytosol. 2 oxoglutarate decarboxylase (EC 4.1.1.71), encoded by WP_086951393.1.

One carbon pool by folate
- 5,6,7,8-Tetrahydrofolate + S Aminomethyldihydrolipoylprotein => 5,10-Methylenetetrahydrofolate + Ammonium + Dihydrolipolprotein in the cytosol. Glycine cleavage complex (EC 2.1.2.10), encoded by WP_086951552.1 or (WP_086951551.1 and WP_086951552.1).

Glutamate metabolism
- ATP + L-Glutamate + Ammonium => ADP + L-Glutamine + H+ + Phosphate in the cytosol. Glutamine synthetase (EC 6.3.1.2), encoded by WP_086952301.1.
- L-Glutamate + H2O + Nicotinamide adenine dinucleotide phosphate <=> 2-Oxoglutarate + H+ + Nicotinamide adenine dinucleotide phosphate - reduced + Ammonium in the cytosol. Glutamate dehydrogenase (NADP) (EC 1.4.1.4), encoded by WP_086951510.1.

Glucan Metabolism
- 3 H2O + Beta-1,3/1,4-glucan (Barley, n=4, Glc beta1->3,4 Glc) => 4 D-Glucose in the cytosol. Glucan hydrolysis by beta-1,4- and beta-1,3 glucosidase, encoded by WP_086952186.1.
- 5 H2O + Beta-1,3/1,4-glucan (Barley, n=6, Glc beta1->3,4 Glc) => 6 D-Glucose in the cytosol. Glucan hydrolysis by beta-1,4- and beta-1,3 glucosidase, encoded by WP_086952186.1.

Putative Transporters
- 4-Aminobutanoate [cytosol] + L-Glutamate [extracellular space] <=> L-Glutamate [cytosol] + 4-Aminobutanoate [extracellular space]. 4-aminobutyrate/glutamate antiport, no gene assigned.

Glyoxylate and dicarboxylate metabolism
- Glycine + H2O + O2 => Glyoxylate + Hydrogen peroxide + Ammonium in the cytosol. Glycine oxidase (EC 1.4.3.19, 1.4.3.3), encoded by WP_086950138.1.
- Glyoxylate + H2O + Nicotinamide adenine dinucleotide => 2 H+ + Nicotinamide adenine dinucleotide - reduced + Oxalate in the cytosol. Glyoxylate oxidase, encoded by WP_086952128.1.

Glutathione metabolism
- 2 Reduced glutathione + Hydrogen peroxide => Oxidized glutathione + 2 H2O in the cytosol. Glutathione peridoxase (EC 1.11.1.9), encoded by WP_086951295.1.

Laminarine Metabolism
- H2O + Laminaribiose => 2 D-Glucose in the cytosol. Laminaribiase, encoded by WP_086952186.1.

Inositol Metabolism
- Coenzyme A + Malonate semialdehyde + Nicotinamide adenine dinucleotide => Acetyl-CoA + CO2 + Nicotinamide adenine dinucleotide - reduced in the cytosol. Methylmalonate-semialdehyde dehydrogenase (malonic semialdehyde) (EC 1.2.1.27), encoded by WP_086951669.1.

Nicotinate and nicotinamide metabolism
- H+ + Nicotinate + 5-Phospho-alpha-D-ribose 1-diphosphate => Nicotinate D-ribonucleotide + Diphosphate in the cytosol. NAPRTase (EC 2.4.2.11), encoded by WP_086951036.1.

Biomass and maintenance functions
- ATP + H2O => ADP + H+ + Phosphate in the cytosol. Nucleoside-triphosphatase (ATP) (EC 3.6.4.9), encoded by WP_086951263.1 or WP_086951694.1 or WP_086952346.1.
- ATP + H2O => ADP + H+ + Phosphate in the cytosol. ATP maintenance requirement (EC 3.6.1.15, 3.6.1.3, 3.6.1.5), spontaneous (no gene).

Nitrite metabolism
- Nitrate + Reduced thioredoxin => H2O + Nitrite + Oxidized thioredoxin in the cytosol. NTRARz, encoded by WP_086950948.1.

Photorespiration/Glyoxylate Degredation
- H+ + Oxalate => CO2 + Formate in the cytosol. Oxalate decarboxylase (EC 4.1.1.2), no gene assigned.

TCA cycle
- ATP + Bicarbonate + Pyruvate => ADP + H+ + Oxaloacetate + Phosphate in the cytosol. Pyruvate carboxylase (EC 6.4.1.1), encoded by WP_086951589.1.
- Nicotinamide adenine dinucleotide + Dihydrolipoamide => H+ + Nicotinamide adenine dinucleotide - reduced + Lipoamide in the cytosol. Pyruvate dehydrogenase (dihydrolipoamide dehydrogenase) reversible (EC 1.8.1.4), encoded by WP_086950237.1 or WP_086951639.1 or WP_086951964.1.

Gluconeogenesis
- H+ + Pyruvate + Lipoamide => CO2 + S-Acetyldihydrolipoamide in the cytosol. Pyruvate dehydrogenase (lipoamide) (EC 1.2.4.1), encoded by WP_086951639.1.
- Coenzyme A + S-Acetyldihydrolipoamide <=> Acetyl-CoA + Dihydrolipoamide in the cytosol. Pyruvate dehydrogenase (dihydrolipoamide) reversible (EC 2.3.1.12), no gene assigned.

Propanoate metabolism
- ATP + Bicarbonate + Propanoyl-CoA => ADP + H+ + (S)-Methylmalonyl-CoA + Phosphate in the cytosol. Propionyl-CoA carboxylase (EC 6.4.1.3), no gene assigned.

Vitamins and Cofactor Biosynthesis
- D-4'-Phosphopantothenate + CTP + L-Cysteine => N-((R)-4-Phosphopantothenoyl)-L-cysteine + CDP + H+ + Phosphate in the cytosol. Phosphopantothenate-cysteine ligase (EC 6.3.2.5), encoded by WP_086951204.1.
- 3 Menaquinone 8 + Protoporphyrinogen IX => 3 Menaquinol 8 + Protoporphyrin in the cytosol. Protoporphyrinogen oxidase (anaerobic, menaquinone), encoded by WP_086950758.1.

Starch metabolism
- 399 H2O + Pullulan (n=1200 repeat units, alpha-1,4 and alph-1,6 bounds) => 400 Maltotriose in the extracellular space. Pullulane hydrolysis by alpha-1,6 pullulanase and ?, encoded by WP_086950346.1.

Pyridoxine Metabolism
- 2 Hydrogen peroxide + Pyridoxamine => 2 H2O + Ammonium + 0.5 O2 + Pyridoxal in the cytosol. Pyridoxal oxidase (EC 1.4.3.5), no gene assigned.

Raffinose Metabolism
- H2O + Raffinose => D-Fructose + Melibiose in the cytosol. Raffinose hydrolyzing enzyme (EC 3.2.1.26), encoded by WP_086950166.1 or WP_086951870.1.

Alternate Carbon source
- H2O + Raffinose => D-Fructose + Melibiose in the periplasm. Raffinose hydrolase (EC 3.2.1.26), encoded by WP_086951870.1.

Pentose and glucuronate interconversions
- H+ [extracellular space] + Ribitol [extracellular space] => H+ [cytosol] + Ribitol [cytosol]. Ribitol transport in via proton symporter, no gene assigned.
- Nicotinamide adenine dinucleotide + Ribitol <=> H+ + Nicotinamide adenine dinucleotide - reduced + D-Ribulose in the cytosol. Ribitol dehydrogenase (EC 1.1.1.56), encoded by WP_086951217.1.

Oxidoreduction of electron transfer metabolites
- H+ + Nicotinamide adenine dinucleotide phosphate - reduced + Succinyl-CoA <=> Coenzyme A + Nicotinamide adenine dinucleotide phosphate + Succinic semialdehyde in the cytosol. Succinyl-coA reductase (NADPH) (EC 1.2.1.76), no gene assigned.

FUM transport
- Succinate [cytosol] + Fumarate [extracellular space] <=> Fumarate [cytosol] + Succinate [extracellular space]. Succinate:fumarate antiporter, encoded by WP_086950677.1.

SUC transport
- ATP [cytosol] + H2O [cytosol] + Sucrose [extracellular space] => ADP [cytosol] + H+ [cytosol] + Phosphate [cytosol] + Sucrose [cytosol]. Sucrose transport in via ABC transport, no gene assigned.

Phosphate and sulfur
- 4 H+ + 3 Nicotinamide adenine dinucleotide phosphate - reduced + Sulfite => 3 H2O + Hydrogen sulfide + 3 Nicotinamide adenine dinucleotide phosphate in the cytosol. Sulfite reductase  NADPH2 (EC 1.8.1.2), encoded by WP_086950904.1.

Glycine, serine, alanine, and threonine metabolism
- L-Allo-threonine => Acetaldehyde + Glycine in the cytosol. L-allo-Threonine Aldolase (EC 4.1.2.5), encoded by WP_086952756.1.
- L-Threonine => Acetaldehyde + Glycine in the cytosol. Threonine aldolase (EC 4.1.2.5), encoded by WP_086952756.1.

ATP-driven transport
- ATP [cytosol] + H2O [cytosol] + L-Threonine [extracellular space] => ADP [cytosol] + H+ [cytosol] + Phosphate [cytosol] + L-Threonine [cytosol]. L-threonine transport via ABC system, encoded by WP_086952042.1 and WP_086952043.1 and WP_086952044.1 and WP_086952045.1 and WP_086952046.1.

Tryptophan metabolism
- 2-Oxoglutarate + L-Tryptophan <=> L-Glutamate + Indolepyruvate in the cytosol. Tryptophan transaminase (EC 2.6.1.27), encoded by WP_086952801.1.

Aminosugar metabolism
- H2O + UDP-N-acetyl-D-glucosamine => N-Acetyl-D-mannosamine + H+ + UDP in the cytosol. UDP-N-acetyl-D-glucosamine 2-epimerase (Hydrolysis) (EC 5.1.3.7), encoded by WP_086950882.1 or WP_086950895.1.